One subsystem of M2_S150.asm1 (Gibbons-Lab/2023_cdiff_venturelli), a genome-scale metabolic model of an organism or community that the file does not name: 31 reactions and 23 genes.
The model file names no subsystems; reactions are grouped by the subsystem or pathway that their identifiers have in BiGG, VMH, KEGG or MetaCyc, so a group may be only a fragment of its pathway.

1. D-alanine-D-alanine ligase (reversible), EC 6.3.2.4
   2 D-Alanine + ATP <=> ADP + D-Alanyl-D-alanine + H+ + Phosphate  (cytosol)
   Genes: M2_S150_k141_104_100

2. UDP-N-acetylmuramoyl-L-alanyl-D-glutamyl-meso-2,6-diaminopimeloyl-D-alanyl-D-alanine synthetase, EC 6.3.2.10
   D-Alanyl-D-alanine + ATP + UDP-N-acetylmuramoyl-L-alanyl-D-gamma-glutamyl-meso-2,6-diaminopimelate => ADP + H+ + Phosphate + UDP-N-acetylmuramoyl-L-alanyl-D-glutamyl-meso-2,6-diaminopimeloyl-D-alanyl-D-alanine  (cytosol)

3. Phospho-N-acetylmuramoyl-pentapeptide-transferase (meso-2,6-diaminopimelate), EC 2.7.8.13
   Undecaprenyl phosphate + UDP-N-acetylmuramoyl-L-alanyl-D-glutamyl-meso-2,6-diaminopimeloyl-D-alanyl-D-alanine => Undecaprenyl-diphospho-N-acetylmuramoyl-L-alanyl-D-glutamyl-meso-2,6-diaminopimeloyl-D-alanyl-D-alanine + UMP  (cytosol)
   Genes: M2_S150_k141_114_66

4. UDP-N-acetylglucosamine-N-acetylmuramyl-(pentapeptide)pyrophosphoryl-undecaprenol N-acetylglucosamine transferase, EC 2.4.1.227
   UDP-N-acetyl-D-glucosamine + Undecaprenyl-diphospho-N-acetylmuramoyl-L-alanyl-D-glutamyl-meso-2,6-diaminopimeloyl-D-alanyl-D-alanine => H+ + Undecaprenyl-diphospho-N-acetylmuramoyl-(N-acetylglucosamine)-L-ala-D-glu-meso-2,6-diaminopimeloyl-D-ala-D-ala + UDP  (cytosol)

5. Ethanolamine ammonia-lyase, EC 4.3.1.7
   Ethanolamine => Acetaldehyde + Ammonium  (cytosol)
   Genes: M2_S150_k141_92_155 and M2_S150_k141_92_156

6. Fatty-acid-CoA thioesterase (tetradecanoate), EC 3.1.2.2
   H2O + Tetradecanoyl-CoA (n-C14:0CoA) => Coenzyme A + H+ + Tetradecanoate (n-C14:0)  (cytosol)

7. Fatty-acid-CoA thioesterase (hexadecanoate), EC 3.1.2.2, 3.1.2.22
   H2O + Palmitoyl-CoA (n-C16:0CoA) => Coenzyme A + H+ + Hexadecanoate (n-C16:0)  (cytosol)

8. Fatty-acid-CoA thioesterase (octadecenoate)
   H2O + Octadecenoyl-CoA (n-C18:1CoA) => Coenzyme A + H+ + Octadecenoate (n-C18:1)  (cytosol)

9. Fatty-acid-CoA ligase (tetradecenoate transport via vectoral Co-A coupling)
   ATP [cytosol] + Coenzyme A [cytosol] + H+ [periplasm] + Tetradecenoate (n-C14:1) [periplasm] => AMP [cytosol] + H+ [cytosol] + Diphosphate [cytosol] + Tetradecenoyl-CoA (n-C14:1CoA) [cytosol]

10. Fatty-acid-CoA thioesterase (tetradecenoate)
   H2O + Tetradecenoyl-CoA (n-C14:1CoA) => Coenzyme A + H+ + Tetradecenoate (n-C14:1)  (cytosol)

11. Acyl-[acyl-carrier-protein] synthetase  (n-C14:1), EC 6.2.1.20
   Acyl carrier protein + ATP + Tetradecenoate (n-C14:1) => AMP + Diphosphate + Cis-tetradec-7-enoyl-[acyl-carrier protein] (n-C14:1)  (cytosol)

12. Fatty-acid-CoA ligase (hexadecenoate transport via vectoral Co-A coupling)
   ATP [cytosol] + Coenzyme A [cytosol] + H+ [periplasm] + Hexadecenoate (n-C16:1) [periplasm] => AMP [cytosol] + H+ [cytosol] + Hexadecenoyl-CoA (n-C16:1CoA) [cytosol] + Diphosphate [cytosol]

13. Fatty-acid-CoA thioesterase (hexadecenoate)
   H2O + Hexadecenoyl-CoA (n-C16:1CoA) => Coenzyme A + H+ + Hexadecenoate (n-C16:1)  (cytosol)

14. Acyl-[acyl-carrier-protein] synthetase  (n-C16:1)
   Acyl carrier protein + ATP + Hexadecenoate (n-C16:1) => AMP + Cis-hexadec-9-enoyl-[acyl-carrier protein] (n-C16:1) + Diphosphate  (cytosol)

15. Glucosamine-1-phosphate N-acetyltransferase, EC 2.3.1.157, 2.3.1.4
   Acetyl-CoA + D-Glucosamine 1-phosphate => N-Acetyl-D-glucosamine 1-phosphate + Coenzyme A + H+  (cytosol)
   Genes: M2_S150_k141_129_103

16. UDP-N-acetylglucosamine diphosphorylase, EC 2.7.7.23
   N-Acetyl-D-glucosamine 1-phosphate + H+ + UTP => Diphosphate + UDP-N-acetyl-D-glucosamine  (cytosol)
   Genes: M2_S150_k141_129_103

17. UDP-N-acetylglucosamine 1-carboxyvinyltransferase, EC 2.5.1.7
   Phosphoenolpyruvate + UDP-N-acetyl-D-glucosamine => Phosphate + UDP-N-acetyl-3-O-(1-carboxyvinyl)-D-glucosamine  (cytosol)
   Genes: M2_S150_k141_75_200

18. UDP-N-acetylenolpyruvoylglucosamine reductase, EC 1.3.1.98
   H+ + Nicotinamide adenine dinucleotide phosphate - reduced + UDP-N-acetyl-3-O-(1-carboxyvinyl)-D-glucosamine => Nicotinamide adenine dinucleotide phosphate + UDP-N-acetylmuramate  (cytosol)
   Genes: M2_S150_k141_29_191

19. UDP-N-acetylmuramoyl-L-alanine synthetase, EC 6.3.2.8
   L-Alanine + ATP + UDP-N-acetylmuramate => ADP + H+ + Phosphate + UDP-N-acetylmuramoyl-L-alanine  (cytosol)
   Genes: M2_S150_k141_129_106

20. UDP-N-acetylmuramoyl-L-alanyl-D-glutamate synthetase, EC 6.3.2.9
   ATP + D-Glutamate + UDP-N-acetylmuramoyl-L-alanine => ADP + H+ + Phosphate + UDP-N-acetylmuramoyl-L-alanyl-D-glutamate  (cytosol)
   Genes: M2_S150_k141_114_67

21. UDP-N-acetylmuramoyl-L-alanyl-D-glutamyl-meso-2,6-diaminopimelate synthetase, EC 6.3.2.13
   Meso-2,6-Diaminoheptanedioate + ATP + UDP-N-acetylmuramoyl-L-alanyl-D-glutamate => ADP + H+ + Phosphate + UDP-N-acetylmuramoyl-L-alanyl-D-gamma-glutamyl-meso-2,6-diaminopimelate  (cytosol)
   Genes: M2_S150_k141_114_56

22. UTP-glucose-1-phosphate uridylyltransferase (irreversible), EC 2.7.7.64, 2.7.7.9
   D-Glucose 1-phosphate + H+ + UTP => Diphosphate + UDPglucose  (cytosol)
   Genes: M2_S150_k141_114_5 or M2_S150_k141_129_75

23. Glutamine-fructose-6-phosphate transaminase, EC 2.6.1.16
   D-Fructose 6-phosphate + L-Glutamine => D-Glucosamine 6-phosphate + L-Glutamate  (cytosol)
   Genes: M2_S150_k141_114_303 or M2_S150_k141_75_203

24. Phosphoglucosamine mutase, EC 5.4.2.10
   D-Glucosamine 1-phosphate <=> D-Glucosamine 6-phosphate  (cytosol)
   Genes: M2_S150_k141_75_204

25. Glutamate racemase, EC 5.1.1.3
   D-Glutamate <=> L-Glutamate  (cytosol)
   Genes: M2_S150_k141_109_102 or M2_S150_k141_16_36 or M2_S150_k141_53_29 or M2_S150_k141_92_278

26. Undecaprenyl-diphosphatase
   H2O + Undecaprenyl diphosphate => H+ + Phosphate + Undecaprenyl phosphate  (cytosol)
   Genes: M2_S150_k141_104_22 or M2_S150_k141_16_135

27. Acyl-[acyl-carrier-protein] synthetase  (n-C12:0), EC 6.2.1.
   Acyl carrier protein + ATP + Dodecanoate (n-C12:0) => AMP + Dodecanoyl-ACP (n-C12:0ACP) + Diphosphate  (cytosol)

28. Acyl-[acyl-carrier-protein] synthetase  (n-C8:0), EC 6.2.1.
   Acyl carrier protein + ATP + Octanoate (n-C8:0) => AMP + Octanoyl-ACP (n-C8:0ACP) + Diphosphate  (cytosol)

29. Fatty-acyl-ACP hydrolase, EC 3.1.2.21
   H2O + Octanoyl-ACP (n-C8:0ACP) => Acyl carrier protein + H+ + Octanoate (n-C8:0)  (cytosol)
   Genes: M2_S150_k141_100_76

30. GDP-mannose phyrophosphatase, EC 3.6.1.-, 3.6.1.21
   GDP-D-mannose + H2O => GMP + 2 H+ + D-Mannose 1-phosphate  (cytosol)

31. Mannose-1-phosphate guanylyltransferase (GDP), EC 2.7.7.22
   GDP + H+ + D-Mannose 1-phosphate => GDP-D-mannose + Phosphate  (cytosol)
   Genes: M2_S150_k141_83_8

Subsystem: Cell Envelope Biosynthesis